One subsystem of SRR9220221.asm1 (Gibbons-Lab/2021_microbiome_course_data), a genome-scale metabolic model of an organism or community that the file does not name: 21 reactions and 14 genes.
The model file names no subsystems; reactions are grouped by the subsystem or pathway that their identifiers have in BiGG, VMH, KEGG or MetaCyc, so a group may be only a fragment of its pathway.

- Betaine aldehyde + H2O + NADP+ => Glycine betaine + 2 H+ + NADPH in the cytosol. Betaine-aldehyde dehydrogenase (EC 1.2.1.8), encoded by k141_1_33. Rhea 30067, 30068; KEGG R02566; MetaNetX MNXR96238.
- Glycine betaine + H2O + O2 => N,N-Dimethylglycine + Formaldehyde + Hydrogen peroxide in the cytosol. Glycine betaine demethylase, encoded by k141_205_16.
- N,N-Dimethylglycine + H2O + NAD+ <=> Formaldehyde + H+ + NADH + Sarcosine in the cytosol. Dimethylglycine dehydrogenase, encoded by k141_103_109 and k141_208_179.
- O2 + Sarcosine + 5,6,7,8-Tetrahydrofolate => Glycine + Hydrogen peroxide + 5,10-Methylenetetrahydrofolate in the cytosol. Sarcosine oxidase  tetrahydrofolate dependent, encoded by k141_174_21.
- Choline sulfate + H2O => Choline + H+ + Sulfate in the cytosol. CHOLINE-SULFATASE-RXN (EC 3.1.6.6), encoded by k141_273_97. Rhea 20820, 20821; KEGG R01028; MetaNetX MNXR96704.
- Creatine cytosol + H2O => Sarcosine + Urea in the cytosol. Creatinase, encoded by k141_108_18.
- L-Carnitine + NAD+ => 3 dehydrocarnitine + H+ + NADH in the cytosol. Carnitine 3 dehydrogenase, no gene assigned.
- 3 dehydrocarnitine + Succinyl-CoA => 3 dehydrocarnitine coenzyme A + Succinate in the cytosol. 3 oxoacid CoA transferase  Succinyl CoA dehydrocarnitine, encoded by k141_109_31 and k141_109_32.
- CoA + 3 dehydrocarnitine coenzyme A <=> Acetyl-CoA + Glycine betaine coenzyme A in the cytosol. Glycine betaine CoA C acetyltransferase, encoded by k141_231_29.
- Glycine betaine coenzyme A + H2O => CoA + Glycine betaine + H+ in the cytosol. Glycine betaine CoA thioesterase, no gene assigned.
- Gamma glutamyl gamma delta Aminovalerate acid + H2O => 5-Aminopentanoate + L-Glutamate in the cytosol. Gamma glutamyl delta amino valeric acid hydrolase, encoded by k141_234_49.
- 1,5-Diaminopentane + ATP + L-Glutamate => ADP + Gamma glutamyl cadaverine synthase + H+ + Phosphate in the cytosol. Gamma glutamyl cadaverine synthase, encoded by k141_234_48.
- Gamma glutamyl cadaverine synthase + H2O + O2 => Gamma glutamyl delta Aminopentanal + Hydrogen peroxide + Ammonium in the cytosol. Gamma glutamyl cadaverine oxidase, encoded by k141_234_52.
- Gamma glutamyl delta Aminopentanal + H2O + NAD+ <=> Gamma glutamyl gamma delta Aminovalerate acid + 2 H+ + NADH in the cytosol. Gamma glutamyl delta aminovalerate dehydrogenase, encoded by k141_234_51.
- 1 3 Diaminopropane + ATP + L-Glutamate => ADP + Gamma glutamyl diaminopropane + H+ + Phosphate in the cytosol. Gamma glutamyl diaminopropane synthase, encoded by k141_234_48.
- Gamma glutamyl diaminopropane + H2O + O2 => Gamma glutamyl beta Aminopropion aldehyde + Hydrogen peroxide + Ammonium in the cytosol. Gamma glutamyl diaminopropane oxidase, encoded by k141_234_52.
- Gamma glutamyl beta Aminopropion aldehyde + H2O + NAD+ <=> Gamma glutamyl gamma beta Aminopropionate + 2 H+ + NADH in the cytosol. Gamma glutamyl beta aminopropionate dehydrogenase, encoded by k141_234_51.
- Gamma glutamyl gamma beta Aminopropionate + H2O => Beta-Alanine + L-Glutamate in the cytosol. Gamma glutamyl beta aminopropionic acid hydrolase, encoded by k141_234_49.
- ATP + L-Glutamate + Spermidine => ADP + Gamma glutamyl spermidine + H+ + Phosphate in the cytosol. Gamma glutamyl spermidine synthase, encoded by k141_234_48.
- Gamma glutamyl spermidine + H2O + O2 => 1 3 Diaminopropane + Gamma-glutamyl-gamma-butyraldehyde + Hydrogen peroxide in the cytosol. Gamma glutamyl spermidine oxidase, encoded by k141_234_52.
- Gamma-glutamyl-gamma-butyraldehyde + H2O + NAD+ <=> Gamma-glutamyl-gamma aminobutyric acid + 2 H+ + NADH in the cytosol. Gamma glutamyl gamma aminobutyric acid dehydrogenase, encoded by k141_234_51.

Genes: k141_1_33, k141_273_97, k141_108_18, k141_103_109, k141_208_179, k141_205_16, k141_234_49, k141_234_51, k141_234_52, k141_234_48, k141_231_29, k141_109_31, k141_109_32, k141_174_21

Subsystem: Alternate Carbon and Nitrogen source, Amines and Polyamines Metabolism